modelSCE_PHO (edkerk/pcSecYeastSpecies): Transport (part 6 of 40)
Organism: Saccharomyces cerevisiae S288C
9745 reactions and 290 genes.
The model file names no subsystems; reactions are grouped by the subsystem or pathway that their identifiers have in BiGG, VMH, KEGG or MetaCyc, so a group may be only a fragment of its pathway.

1119. phosphatidylethanolamine (1-16:1, 2-16:1) transport, Golgi membrane-ER membrane
   phosphatidylethanolamine (1-16:1, 2-16:1) [endoplasmic reticulum membrane] -> phosphatidylethanolamine (1-16:1, 2-16:1) [Golgi membrane]
   Genes: DRS2

1120. phosphatidylethanolamine (1-16:1, 2-16:1) transport, Golgi membrane-ER membrane
   phosphatidylethanolamine (1-16:1, 2-16:1) [Golgi membrane] -> phosphatidylethanolamine (1-16:1, 2-16:1) [endoplasmic reticulum membrane]
   Genes: DRS2

1121. phosphatidylethanolamine (1-16:1, 2-16:1) transport, vacuolar membrane-ER membrane
   phosphatidylethanolamine (1-16:1, 2-16:1) [vacuolar membrane] <-> phosphatidylethanolamine (1-16:1, 2-16:1) [endoplasmic reticulum membrane]

1122. phosphatidylethanolamine (1-16:1, 2-16:1) transport, ER membrane-cell envelope
   phosphatidylethanolamine (1-16:1, 2-16:1) [endoplasmic reticulum membrane] -> phosphatidylethanolamine (1-16:1, 2-16:1) [cell envelope]
   Genes: DRS2

1123. phosphatidylethanolamine (1-16:1, 2-16:1) transport, ER membrane-cell envelope
   phosphatidylethanolamine (1-16:1, 2-16:1) [cell envelope] -> phosphatidylethanolamine (1-16:1, 2-16:1) [endoplasmic reticulum membrane]
   Genes: DRS2

1124. phosphatidylethanolamine (1-16:1, 2-16:1) [endoplasmic reticulum membrane] SLIME rxn
   phosphatidylethanolamine (1-16:1, 2-16:1) [endoplasmic reticulum membrane] -> 0.508826 C16:1 chain [cytoplasm] + 0.687939 phosphatidylethanolamine backbone [endoplasmic reticulum membrane]

1125. GPI-anchor assembly, step 6
   phosphatidylethanolamine (1-16:1, 2-16:1) [endoplasmic reticulum membrane] + 6-O-(alpha-D-mannosyl-(1-4)-alpha-D-glucosaminyl)-O-acyl-1-phosphatidyl-1D-myo-inositol [endoplasmic reticulum] -> diglyceride (1-16:1, 2-16:1) [endoplasmic reticulum membrane] + 6-O-{2-O-((2-aminoethyl)phosphoryl)-alpha-D-mannosyl-(1-4)-alpha-D-glucosaminyl}-O-acyl-1-phosphatidyl-1D-myo-inositol [endoplasmic reticulum]
   Genes: MCD4

1126. GPI-anchor assembly, step 10
   phosphatidylethanolamine (1-16:1, 2-16:1) [endoplasmic reticulum membrane] + 6-O-alpha-D-mannosyl-(1-2)-{alpha-D-mannosyl-(1-2)-alpha-D-mannosyl-(1-6)-2-O-((2-aminoethyl)phosphoryl)-alpha-D-mannosyl-(1-4)-alpha-D-glucosaminyl}-O-acyl-1-phosphatidyl-1D-myo-inositol [endoplasmic reticulum] -> diglyceride (1-16:1, 2-16:1) [endoplasmic reticulum membrane] + 6-O-alpha-D-mannosyl-(1-2)-{alpha-D-mannosyl-2-O-((2-aminoethyl)phosphoryl)-(1-2)-alpha-D-mannosyl-(1-6)-2-O-((2-aminoethyl)phosphoryl)-alpha-D-mannosyl-(1-4)-alpha-D-glucosaminyl}-O-acyl-1-phosphatidyl-1D-myo-inositol [endoplasmic reticulum]
   Genes: GPI13

1127. GPI-anchor assembly, step 11
   phosphatidylethanolamine (1-16:1, 2-16:1) [endoplasmic reticulum membrane] + 6-O-alpha-D-mannosyl-(1-2)-{alpha-D-mannosyl-2-O-((2-aminoethyl)phosphoryl)-(1-2)-alpha-D-mannosyl-(1-6)-2-O-((2-aminoethyl)phosphoryl)-alpha-D-mannosyl-(1-4)-alpha-D-glucosaminyl}-O-acyl-1-phosphatidyl-1D-myo-inositol [endoplasmic reticulum] -> diglyceride (1-16:1, 2-16:1) [endoplasmic reticulum membrane] + 6-O-2-O-((2-aminoethyl)phosphoryl)-alpha-D-mannosyl-(1-2)-{alpha-D-mannosyl-2-O-((2-aminoethyl)phosphoryl)-(1-2)-alpha-D-mannosyl-(1-6)-2-O-((2-aminoethyl)phosphoryl)-alpha-D-mannosyl-(1-4)-alpha-D-glucosaminyl}-O-acyl-1-phosphatidyl-1D-myo-inositol [endoplasmic reticulum]
   Genes: LAS21

1128. GPI-anchor assembly, step 11
   phosphatidylethanolamine (1-16:1, 2-16:1) [endoplasmic reticulum membrane] + 6-O-alpha-D-mannosyl-(1-2)-{alpha-D-mannosyl-2-O-((2-aminoethyl)phosphoryl)-(1-2)-alpha-D-mannosyl-(1-6)-2-O-((2-aminoethyl)phosphoryl)-alpha-D-mannosyl-(1-4)-alpha-D-glucosaminyl}-O-acyl-1-phosphatidyl-1D-myo-inositol [endoplasmic reticulum] -> diglyceride (1-16:1, 2-16:1) [endoplasmic reticulum membrane] + 6-O-2-O-((2-aminoethyl)phosphoryl)-alpha-D-mannosyl-(1-2)-{alpha-D-mannosyl-2-O-((2-aminoethyl)phosphoryl)-(1-2)-alpha-D-mannosyl-(1-6)-2-O-((2-aminoethyl)phosphoryl)-alpha-D-mannosyl-(1-4)-alpha-D-glucosaminyl}-O-acyl-1-phosphatidyl-1D-myo-inositol [endoplasmic reticulum]
   Genes: GPI11

1129. GPI-anchor assembly, step 10
   phosphatidylethanolamine (1-16:1, 2-16:1) [endoplasmic reticulum membrane] + 6-O-alpha-D-mannosyl-(1-2)-{alpha-D-mannosyl-(1-2)-alpha-D-mannosyl-(1-6)-2-O-((2-aminoethyl)phosphoryl)-alpha-D-mannosyl-(1-4)-alpha-D-glucosaminyl}-O-acyl-1-phosphatidyl-1D-myo-inositol [endoplasmic reticulum] -> diglyceride (1-16:1, 2-16:1) [endoplasmic reticulum membrane] + 6-O-alpha-D-mannosyl-(1-2)-{alpha-D-mannosyl-2-O-((2-aminoethyl)phosphoryl)-(1-2)-alpha-D-mannosyl-(1-6)-2-O-((2-aminoethyl)phosphoryl)-alpha-D-mannosyl-(1-4)-alpha-D-glucosaminyl}-O-acyl-1-phosphatidyl-1D-myo-inositol [endoplasmic reticulum]
   Genes: GPI11

1130. phosphatidylethanolamine (1-18:0, 2-16:1) transport, mitochondrial membrane-ER membrane
   phosphatidylethanolamine (1-18:0, 2-16:1) [mitochondrial membrane] <-> phosphatidylethanolamine (1-18:0, 2-16:1) [endoplasmic reticulum membrane]

1131. phosphatidylethanolamine (1-18:0, 2-16:1) transport, ER membrane-lipid particle
   phosphatidylethanolamine (1-18:0, 2-16:1) [endoplasmic reticulum membrane] <-> phosphatidylethanolamine (1-18:0, 2-16:1) [lipid particle]

1132. phosphatidylethanolamine (1-18:0, 2-16:1) transport, Golgi membrane-ER membrane
   phosphatidylethanolamine (1-18:0, 2-16:1) [endoplasmic reticulum membrane] -> phosphatidylethanolamine (1-18:0, 2-16:1) [Golgi membrane]
   Genes: DRS2

1133. phosphatidylethanolamine (1-18:0, 2-16:1) transport, Golgi membrane-ER membrane
   phosphatidylethanolamine (1-18:0, 2-16:1) [Golgi membrane] -> phosphatidylethanolamine (1-18:0, 2-16:1) [endoplasmic reticulum membrane]
   Genes: DRS2

1134. phosphatidylethanolamine (1-18:0, 2-16:1) transport, vacuolar membrane-ER membrane
   phosphatidylethanolamine (1-18:0, 2-16:1) [vacuolar membrane] <-> phosphatidylethanolamine (1-18:0, 2-16:1) [endoplasmic reticulum membrane]

1135. phosphatidylethanolamine (1-18:0, 2-16:1) transport, ER membrane-cell envelope
   phosphatidylethanolamine (1-18:0, 2-16:1) [endoplasmic reticulum membrane] -> phosphatidylethanolamine (1-18:0, 2-16:1) [cell envelope]
   Genes: DRS2

1136. phosphatidylethanolamine (1-18:0, 2-16:1) transport, ER membrane-cell envelope
   phosphatidylethanolamine (1-18:0, 2-16:1) [cell envelope] -> phosphatidylethanolamine (1-18:0, 2-16:1) [endoplasmic reticulum membrane]
   Genes: DRS2

1137. phosphatidylethanolamine (1-18:0, 2-16:1) [endoplasmic reticulum membrane] SLIME rxn
   phosphatidylethanolamine (1-18:0, 2-16:1) [endoplasmic reticulum membrane] -> 0.284483 C18:0 chain [cytoplasm] + 0.254413 C16:1 chain [cytoplasm] + 0.718008 phosphatidylethanolamine backbone [endoplasmic reticulum membrane]

1138. phosphatidylethanolamine (1-18:1, 2-16:1) transport, mitochondrial membrane-ER membrane
   phosphatidylethanolamine (1-18:1, 2-16:1) [mitochondrial membrane] <-> phosphatidylethanolamine (1-18:1, 2-16:1) [endoplasmic reticulum membrane]

1139. phosphatidylethanolamine (1-18:1, 2-16:1) transport, ER membrane-lipid particle
   phosphatidylethanolamine (1-18:1, 2-16:1) [endoplasmic reticulum membrane] <-> phosphatidylethanolamine (1-18:1, 2-16:1) [lipid particle]

1140. phosphatidylethanolamine (1-18:1, 2-16:1) transport, Golgi membrane-ER membrane
   phosphatidylethanolamine (1-18:1, 2-16:1) [endoplasmic reticulum membrane] -> phosphatidylethanolamine (1-18:1, 2-16:1) [Golgi membrane]
   Genes: DRS2

1141. phosphatidylethanolamine (1-18:1, 2-16:1) transport, Golgi membrane-ER membrane
   phosphatidylethanolamine (1-18:1, 2-16:1) [Golgi membrane] -> phosphatidylethanolamine (1-18:1, 2-16:1) [endoplasmic reticulum membrane]
   Genes: DRS2

1142. phosphatidylethanolamine (1-18:1, 2-16:1) transport, vacuolar membrane-ER membrane
   phosphatidylethanolamine (1-18:1, 2-16:1) [vacuolar membrane] <-> phosphatidylethanolamine (1-18:1, 2-16:1) [endoplasmic reticulum membrane]

1143. phosphatidylethanolamine (1-18:1, 2-16:1) transport, ER membrane-cell envelope
   phosphatidylethanolamine (1-18:1, 2-16:1) [endoplasmic reticulum membrane] -> phosphatidylethanolamine (1-18:1, 2-16:1) [cell envelope]
   Genes: DRS2

1144. phosphatidylethanolamine (1-18:1, 2-16:1) transport, ER membrane-cell envelope
   phosphatidylethanolamine (1-18:1, 2-16:1) [cell envelope] -> phosphatidylethanolamine (1-18:1, 2-16:1) [endoplasmic reticulum membrane]
   Genes: DRS2

1145. phosphatidylethanolamine (1-18:1, 2-16:1) [endoplasmic reticulum membrane] SLIME rxn
   phosphatidylethanolamine (1-18:1, 2-16:1) [endoplasmic reticulum membrane] -> 0.254413 C16:1 chain [cytoplasm] + 0.282467 C18:1 chain [cytoplasm] + 0.715992 phosphatidylethanolamine backbone [endoplasmic reticulum membrane]

1146. phosphatidylethanolamine (1-16:0, 2-18:1) transport, mitochondrial membrane-ER membrane
   phosphatidylethanolamine (1-16:0, 2-18:1) [mitochondrial membrane] <-> phosphatidylethanolamine (1-16:0, 2-18:1) [endoplasmic reticulum membrane]

1147. phosphatidylethanolamine (1-16:0, 2-18:1) transport, ER membrane-lipid particle
   phosphatidylethanolamine (1-16:0, 2-18:1) [endoplasmic reticulum membrane] <-> phosphatidylethanolamine (1-16:0, 2-18:1) [lipid particle]

1148. phosphatidylethanolamine (1-16:0, 2-18:1) transport, Golgi membrane-ER membrane
   phosphatidylethanolamine (1-16:0, 2-18:1) [endoplasmic reticulum membrane] -> phosphatidylethanolamine (1-16:0, 2-18:1) [Golgi membrane]
   Genes: DRS2

1149. phosphatidylethanolamine (1-16:0, 2-18:1) transport, Golgi membrane-ER membrane
   phosphatidylethanolamine (1-16:0, 2-18:1) [Golgi membrane] -> phosphatidylethanolamine (1-16:0, 2-18:1) [endoplasmic reticulum membrane]
   Genes: DRS2

1150. phosphatidylethanolamine (1-16:0, 2-18:1) transport, vacuolar membrane-ER membrane
   phosphatidylethanolamine (1-16:0, 2-18:1) [vacuolar membrane] <-> phosphatidylethanolamine (1-16:0, 2-18:1) [endoplasmic reticulum membrane]

1151. phosphatidylethanolamine (1-16:0, 2-18:1) transport, ER membrane-cell envelope
   phosphatidylethanolamine (1-16:0, 2-18:1) [endoplasmic reticulum membrane] -> phosphatidylethanolamine (1-16:0, 2-18:1) [cell envelope]
   Genes: DRS2

1152. phosphatidylethanolamine (1-16:0, 2-18:1) transport, ER membrane-cell envelope
   phosphatidylethanolamine (1-16:0, 2-18:1) [cell envelope] -> phosphatidylethanolamine (1-16:0, 2-18:1) [endoplasmic reticulum membrane]
   Genes: DRS2

1153. phosphatidylethanolamine (1-16:0, 2-18:1) [endoplasmic reticulum membrane] SLIME rxn
   phosphatidylethanolamine (1-16:0, 2-18:1) [endoplasmic reticulum membrane] -> 0.256429 C16:0 chain [cytoplasm] + 0.282467 C18:1 chain [cytoplasm] + 0.718008 phosphatidylethanolamine backbone [endoplasmic reticulum membrane]

1154. phosphatidylethanolamine (1-16:1, 2-18:1) transport, mitochondrial membrane-ER membrane
   phosphatidylethanolamine (1-16:1, 2-18:1) [mitochondrial membrane] <-> phosphatidylethanolamine (1-16:1, 2-18:1) [endoplasmic reticulum membrane]

1155. phosphatidylethanolamine (1-16:1, 2-18:1) transport, ER membrane-lipid particle
   phosphatidylethanolamine (1-16:1, 2-18:1) [endoplasmic reticulum membrane] <-> phosphatidylethanolamine (1-16:1, 2-18:1) [lipid particle]

1156. phosphatidylethanolamine (1-16:1, 2-18:1) transport, Golgi membrane-ER membrane
   phosphatidylethanolamine (1-16:1, 2-18:1) [endoplasmic reticulum membrane] -> phosphatidylethanolamine (1-16:1, 2-18:1) [Golgi membrane]
   Genes: DRS2

1157. phosphatidylethanolamine (1-16:1, 2-18:1) transport, Golgi membrane-ER membrane
   phosphatidylethanolamine (1-16:1, 2-18:1) [Golgi membrane] -> phosphatidylethanolamine (1-16:1, 2-18:1) [endoplasmic reticulum membrane]
   Genes: DRS2

1158. phosphatidylethanolamine (1-16:1, 2-18:1) transport, vacuolar membrane-ER membrane
   phosphatidylethanolamine (1-16:1, 2-18:1) [vacuolar membrane] <-> phosphatidylethanolamine (1-16:1, 2-18:1) [endoplasmic reticulum membrane]

1159. phosphatidylethanolamine (1-16:1, 2-18:1) transport, ER membrane-cell envelope
   phosphatidylethanolamine (1-16:1, 2-18:1) [endoplasmic reticulum membrane] -> phosphatidylethanolamine (1-16:1, 2-18:1) [cell envelope]
   Genes: DRS2

1160. phosphatidylethanolamine (1-16:1, 2-18:1) transport, ER membrane-cell envelope
   phosphatidylethanolamine (1-16:1, 2-18:1) [cell envelope] -> phosphatidylethanolamine (1-16:1, 2-18:1) [endoplasmic reticulum membrane]
   Genes: DRS2

1161. phosphatidylethanolamine (1-16:1, 2-18:1) [endoplasmic reticulum membrane] SLIME rxn
   phosphatidylethanolamine (1-16:1, 2-18:1) [endoplasmic reticulum membrane] -> 0.254413 C16:1 chain [cytoplasm] + 0.282467 C18:1 chain [cytoplasm] + 0.715992 phosphatidylethanolamine backbone [endoplasmic reticulum membrane]

1162. phosphatidylethanolamine (1-18:0, 2-18:1) transport, mitochondrial membrane-ER membrane
   phosphatidylethanolamine (1-18:0, 2-18:1) [mitochondrial membrane] <-> phosphatidylethanolamine (1-18:0, 2-18:1) [endoplasmic reticulum membrane]

1163. phosphatidylethanolamine (1-18:0, 2-18:1) transport, ER membrane-lipid particle
   phosphatidylethanolamine (1-18:0, 2-18:1) [endoplasmic reticulum membrane] <-> phosphatidylethanolamine (1-18:0, 2-18:1) [lipid particle]

1164. phosphatidylethanolamine (1-18:0, 2-18:1) transport, Golgi membrane-ER membrane
   phosphatidylethanolamine (1-18:0, 2-18:1) [endoplasmic reticulum membrane] -> phosphatidylethanolamine (1-18:0, 2-18:1) [Golgi membrane]
   Genes: DRS2

1165. phosphatidylethanolamine (1-18:0, 2-18:1) transport, Golgi membrane-ER membrane
   phosphatidylethanolamine (1-18:0, 2-18:1) [Golgi membrane] -> phosphatidylethanolamine (1-18:0, 2-18:1) [endoplasmic reticulum membrane]
   Genes: DRS2

1166. phosphatidylethanolamine (1-18:0, 2-18:1) transport, vacuolar membrane-ER membrane
   phosphatidylethanolamine (1-18:0, 2-18:1) [vacuolar membrane] <-> phosphatidylethanolamine (1-18:0, 2-18:1) [endoplasmic reticulum membrane]

1167. phosphatidylethanolamine (1-18:0, 2-18:1) transport, ER membrane-cell envelope
   phosphatidylethanolamine (1-18:0, 2-18:1) [endoplasmic reticulum membrane] -> phosphatidylethanolamine (1-18:0, 2-18:1) [cell envelope]
   Genes: DRS2

1168. phosphatidylethanolamine (1-18:0, 2-18:1) transport, ER membrane-cell envelope
   phosphatidylethanolamine (1-18:0, 2-18:1) [cell envelope] -> phosphatidylethanolamine (1-18:0, 2-18:1) [endoplasmic reticulum membrane]
   Genes: DRS2

1169. phosphatidylethanolamine (1-18:0, 2-18:1) [endoplasmic reticulum membrane] SLIME rxn
   phosphatidylethanolamine (1-18:0, 2-18:1) [endoplasmic reticulum membrane] -> 0.284483 C18:0 chain [cytoplasm] + 0.282467 C18:1 chain [cytoplasm] + 0.746062 phosphatidylethanolamine backbone [endoplasmic reticulum membrane]

1170. phosphatidylethanolamine (1-18:1, 2-18:1) transport, mitochondrial membrane-ER membrane
   phosphatidylethanolamine (1-18:1, 2-18:1) [mitochondrial membrane] <-> phosphatidylethanolamine (1-18:1, 2-18:1) [endoplasmic reticulum membrane]

1171. phosphatidylethanolamine (1-18:1, 2-18:1) transport, ER membrane-lipid particle
   phosphatidylethanolamine (1-18:1, 2-18:1) [endoplasmic reticulum membrane] <-> phosphatidylethanolamine (1-18:1, 2-18:1) [lipid particle]

1172. phosphatidylethanolamine (1-18:1, 2-18:1) transport, Golgi membrane-ER membrane
   phosphatidylethanolamine (1-18:1, 2-18:1) [endoplasmic reticulum membrane] -> phosphatidylethanolamine (1-18:1, 2-18:1) [Golgi membrane]
   Genes: DRS2

1173. phosphatidylethanolamine (1-18:1, 2-18:1) transport, Golgi membrane-ER membrane
   phosphatidylethanolamine (1-18:1, 2-18:1) [Golgi membrane] -> phosphatidylethanolamine (1-18:1, 2-18:1) [endoplasmic reticulum membrane]
   Genes: DRS2

1174. phosphatidylethanolamine (1-18:1, 2-18:1) transport, vacuolar membrane-ER membrane
   phosphatidylethanolamine (1-18:1, 2-18:1) [vacuolar membrane] <-> phosphatidylethanolamine (1-18:1, 2-18:1) [endoplasmic reticulum membrane]

1175. phosphatidylethanolamine (1-18:1, 2-18:1) transport, ER membrane-cell envelope
   phosphatidylethanolamine (1-18:1, 2-18:1) [endoplasmic reticulum membrane] -> phosphatidylethanolamine (1-18:1, 2-18:1) [cell envelope]
   Genes: DRS2

1176. phosphatidylethanolamine (1-18:1, 2-18:1) transport, ER membrane-cell envelope
   phosphatidylethanolamine (1-18:1, 2-18:1) [cell envelope] -> phosphatidylethanolamine (1-18:1, 2-18:1) [endoplasmic reticulum membrane]
   Genes: DRS2

1177. phosphatidylethanolamine (1-18:1, 2-18:1) [endoplasmic reticulum membrane] SLIME rxn
   phosphatidylethanolamine (1-18:1, 2-18:1) [endoplasmic reticulum membrane] -> 0.564934 C18:1 chain [cytoplasm] + 0.744046 phosphatidylethanolamine backbone [endoplasmic reticulum membrane]

1178. phosphatidylcholine (1-16:0, 2-16:1) transport, ER membrane-mitochondrial membrane
   phosphatidylcholine (1-16:0, 2-16:1) [endoplasmic reticulum membrane] <-> phosphatidylcholine (1-16:0, 2-16:1) [mitochondrial membrane]

1179. phosphatidylcholine (1-16:1, 2-16:1) transport, ER membrane-mitochondrial membrane
   phosphatidylcholine (1-16:1, 2-16:1) [endoplasmic reticulum membrane] <-> phosphatidylcholine (1-16:1, 2-16:1) [mitochondrial membrane]

1180. phosphatidylcholine (1-18:0, 2-16:1) transport, ER membrane-mitochondrial membrane
   phosphatidylcholine (1-18:0, 2-16:1) [endoplasmic reticulum membrane] <-> phosphatidylcholine (1-18:0, 2-16:1) [mitochondrial membrane]

1181. phosphatidylcholine (1-18:1, 2-16:1) transport, ER membrane-mitochondrial membrane
   phosphatidylcholine (1-18:1, 2-16:1) [endoplasmic reticulum membrane] <-> phosphatidylcholine (1-18:1, 2-16:1) [mitochondrial membrane]

1182. phosphatidylcholine (1-16:0, 2-18:1) transport, ER membrane-mitochondrial membrane
   phosphatidylcholine (1-16:0, 2-18:1) [endoplasmic reticulum membrane] <-> phosphatidylcholine (1-16:0, 2-18:1) [mitochondrial membrane]

1183. phosphatidylcholine (1-16:1, 2-18:1) transport, ER membrane-mitochondrial membrane
   phosphatidylcholine (1-16:1, 2-18:1) [endoplasmic reticulum membrane] <-> phosphatidylcholine (1-16:1, 2-18:1) [mitochondrial membrane]

1184. phosphatidylcholine (1-18:0, 2-18:1) transport, ER membrane-mitochondrial membrane
   phosphatidylcholine (1-18:0, 2-18:1) [endoplasmic reticulum membrane] <-> phosphatidylcholine (1-18:0, 2-18:1) [mitochondrial membrane]

1185. phosphatidylcholine (1-18:1, 2-18:1) transport, ER membrane-mitochondrial membrane
   phosphatidylcholine (1-18:1, 2-18:1) [endoplasmic reticulum membrane] <-> phosphatidylcholine (1-18:1, 2-18:1) [mitochondrial membrane]

1186. 1-phosphatidyl-1D-myo-inositol 3-phosphate (1-16:0, 2-16:1) transport, vacuolar membrane-ER membrane
   1-phosphatidyl-1D-myo-inositol 3-phosphate (1-16:0, 2-16:1) [vacuolar membrane] <-> 1-phosphatidyl-1D-myo-inositol 3-phosphate (1-16:0, 2-16:1) [endoplasmic reticulum membrane]

1187. 1-phosphatidyl-1D-myo-inositol 3-phosphate (1-16:1, 2-16:1) transport, vacuolar membrane-ER membrane
   1-phosphatidyl-1D-myo-inositol 3-phosphate (1-16:1, 2-16:1) [vacuolar membrane] <-> 1-phosphatidyl-1D-myo-inositol 3-phosphate (1-16:1, 2-16:1) [endoplasmic reticulum membrane]

1188. 1-phosphatidyl-1D-myo-inositol 3-phosphate (1-18:0, 2-16:1) transport, vacuolar membrane-ER membrane
   1-phosphatidyl-1D-myo-inositol 3-phosphate (1-18:0, 2-16:1) [vacuolar membrane] <-> 1-phosphatidyl-1D-myo-inositol 3-phosphate (1-18:0, 2-16:1) [endoplasmic reticulum membrane]

1189. 1-phosphatidyl-1D-myo-inositol 3-phosphate (1-18:1, 2-16:1) transport, vacuolar membrane-ER membrane
   1-phosphatidyl-1D-myo-inositol 3-phosphate (1-18:1, 2-16:1) [vacuolar membrane] <-> 1-phosphatidyl-1D-myo-inositol 3-phosphate (1-18:1, 2-16:1) [endoplasmic reticulum membrane]

1190. 1-phosphatidyl-1D-myo-inositol 3-phosphate (1-16:0, 2-18:1) transport, vacuolar membrane-ER membrane
   1-phosphatidyl-1D-myo-inositol 3-phosphate (1-16:0, 2-18:1) [vacuolar membrane] <-> 1-phosphatidyl-1D-myo-inositol 3-phosphate (1-16:0, 2-18:1) [endoplasmic reticulum membrane]

1191. 1-phosphatidyl-1D-myo-inositol 3-phosphate (1-16:1, 2-18:1) transport, vacuolar membrane-ER membrane
   1-phosphatidyl-1D-myo-inositol 3-phosphate (1-16:1, 2-18:1) [vacuolar membrane] <-> 1-phosphatidyl-1D-myo-inositol 3-phosphate (1-16:1, 2-18:1) [endoplasmic reticulum membrane]

1192. 1-phosphatidyl-1D-myo-inositol 3-phosphate (1-18:0, 2-18:1) transport, vacuolar membrane-ER membrane
   1-phosphatidyl-1D-myo-inositol 3-phosphate (1-18:0, 2-18:1) [vacuolar membrane] <-> 1-phosphatidyl-1D-myo-inositol 3-phosphate (1-18:0, 2-18:1) [endoplasmic reticulum membrane]

1193. 1-phosphatidyl-1D-myo-inositol 3-phosphate (1-18:1, 2-18:1) transport, vacuolar membrane-ER membrane
   1-phosphatidyl-1D-myo-inositol 3-phosphate (1-18:1, 2-18:1) [vacuolar membrane] <-> 1-phosphatidyl-1D-myo-inositol 3-phosphate (1-18:1, 2-18:1) [endoplasmic reticulum membrane]

1194. phosphatidylcholine (1-16:0, 2-16:1) transport, ER membrane-cell envelope
   phosphatidylcholine (1-16:0, 2-16:1) [endoplasmic reticulum membrane] <-> phosphatidylcholine (1-16:0, 2-16:1) [cell envelope]

1195. phosphatidylcholine (1-16:1, 2-16:1) transport, ER membrane-cell envelope
   phosphatidylcholine (1-16:1, 2-16:1) [endoplasmic reticulum membrane] <-> phosphatidylcholine (1-16:1, 2-16:1) [cell envelope]

1196. phosphatidylcholine (1-18:0, 2-16:1) transport, ER membrane-cell envelope
   phosphatidylcholine (1-18:0, 2-16:1) [endoplasmic reticulum membrane] <-> phosphatidylcholine (1-18:0, 2-16:1) [cell envelope]

1197. phosphatidylcholine (1-18:1, 2-16:1) transport, ER membrane-cell envelope
   phosphatidylcholine (1-18:1, 2-16:1) [endoplasmic reticulum membrane] <-> phosphatidylcholine (1-18:1, 2-16:1) [cell envelope]

1198. phosphatidylcholine (1-16:0, 2-18:1) transport, ER membrane-cell envelope
   phosphatidylcholine (1-16:0, 2-18:1) [endoplasmic reticulum membrane] <-> phosphatidylcholine (1-16:0, 2-18:1) [cell envelope]

1199. phosphatidylcholine (1-16:1, 2-18:1) transport, ER membrane-cell envelope
   phosphatidylcholine (1-16:1, 2-18:1) [endoplasmic reticulum membrane] <-> phosphatidylcholine (1-16:1, 2-18:1) [cell envelope]

1200. phosphatidylcholine (1-18:0, 2-18:1) transport, ER membrane-cell envelope
   phosphatidylcholine (1-18:0, 2-18:1) [endoplasmic reticulum membrane] <-> phosphatidylcholine (1-18:0, 2-18:1) [cell envelope]

1201. phosphatidylcholine (1-18:1, 2-18:1) transport, ER membrane-cell envelope
   phosphatidylcholine (1-18:1, 2-18:1) [endoplasmic reticulum membrane] <-> phosphatidylcholine (1-18:1, 2-18:1) [cell envelope]

1202. lignoceric acid transport, cell envelope-ER membrane
   lignoceric acid [cell envelope] <-> lignoceric acid [endoplasmic reticulum membrane]

1203. lignoceric acid transport, ER membrane-lipid particle
   lignoceric acid [endoplasmic reticulum membrane] <-> lignoceric acid [lipid particle]

1204. lignoceric acid transport, ER membrane-ER
   lignoceric acid [endoplasmic reticulum membrane] <-> lignoceric acid [endoplasmic reticulum]

1205. cerotic acid transport, cell envelope-ER membrane
   cerotic acid [cell envelope] <-> cerotic acid [endoplasmic reticulum membrane]

1206. cerotic acid transport, ER membrane-lipid particle
   cerotic acid [endoplasmic reticulum membrane] <-> cerotic acid [lipid particle]

1207. cerotic acid transport, ER membrane-ER
   cerotic acid [endoplasmic reticulum membrane] <-> cerotic acid [endoplasmic reticulum]

1208. phosphatidate (1-16:0, 2-16:1) transport, cell envelope-ER membrane
   phosphatidate (1-16:0, 2-16:1) [cell envelope] <-> phosphatidate (1-16:0, 2-16:1) [endoplasmic reticulum membrane]

1209. phosphatidate (1-16:0, 2-16:1) transport, ER membrane-mitochondrial membrane
   phosphatidate (1-16:0, 2-16:1) [endoplasmic reticulum membrane] <-> phosphatidate (1-16:0, 2-16:1) [mitochondrial membrane]

1210. phosphatidate (1-16:0, 2-16:1) transport, ER membrane-Golgi membrane
   phosphatidate (1-16:0, 2-16:1) [endoplasmic reticulum membrane] <-> phosphatidate (1-16:0, 2-16:1) [Golgi membrane]

1211. phosphatidate (1-16:0, 2-16:1) transport, ER membrane-vacuolar membrane
   phosphatidate (1-16:0, 2-16:1) [endoplasmic reticulum membrane] <-> phosphatidate (1-16:0, 2-16:1) [vacuolar membrane]

1212. phosphatidate (1-16:0, 2-16:1) [endoplasmic reticulum membrane] SLIME rxn
   phosphatidate (1-16:0, 2-16:1) [endoplasmic reticulum membrane] -> 0.256429 C16:0 chain [cytoplasm] + 0.254413 C16:1 chain [cytoplasm] + 0.64487 phosphatidate backbone [endoplasmic reticulum membrane]

1213. phosphatidate (1-16:1, 2-16:1) transport, cell envelope-ER membrane
   phosphatidate (1-16:1, 2-16:1) [cell envelope] <-> phosphatidate (1-16:1, 2-16:1) [endoplasmic reticulum membrane]

1214. phosphatidate (1-16:1, 2-16:1) transport, ER membrane-mitochondrial membrane
   phosphatidate (1-16:1, 2-16:1) [endoplasmic reticulum membrane] <-> phosphatidate (1-16:1, 2-16:1) [mitochondrial membrane]

1215. phosphatidate (1-16:1, 2-16:1) transport, ER membrane-Golgi membrane
   phosphatidate (1-16:1, 2-16:1) [endoplasmic reticulum membrane] <-> phosphatidate (1-16:1, 2-16:1) [Golgi membrane]

1216. phosphatidate (1-16:1, 2-16:1) transport, ER membrane-vacuolar membrane
   phosphatidate (1-16:1, 2-16:1) [endoplasmic reticulum membrane] <-> phosphatidate (1-16:1, 2-16:1) [vacuolar membrane]

1217. phosphatidate (1-16:1, 2-16:1) [endoplasmic reticulum membrane] SLIME rxn
   phosphatidate (1-16:1, 2-16:1) [endoplasmic reticulum membrane] -> 0.508826 C16:1 chain [cytoplasm] + 0.64487 phosphatidate backbone [endoplasmic reticulum membrane]

1218. phosphatidate (1-18:0, 2-16:1) transport, cell envelope-ER membrane
   phosphatidate (1-18:0, 2-16:1) [cell envelope] <-> phosphatidate (1-18:0, 2-16:1) [endoplasmic reticulum membrane]

1219. phosphatidate (1-18:0, 2-16:1) transport, ER membrane-mitochondrial membrane
   phosphatidate (1-18:0, 2-16:1) [endoplasmic reticulum membrane] <-> phosphatidate (1-18:0, 2-16:1) [mitochondrial membrane]

1220. phosphatidate (1-18:0, 2-16:1) transport, ER membrane-Golgi membrane
   phosphatidate (1-18:0, 2-16:1) [endoplasmic reticulum membrane] <-> phosphatidate (1-18:0, 2-16:1) [Golgi membrane]

1221. phosphatidate (1-18:0, 2-16:1) transport, ER membrane-vacuolar membrane
   phosphatidate (1-18:0, 2-16:1) [endoplasmic reticulum membrane] <-> phosphatidate (1-18:0, 2-16:1) [vacuolar membrane]

1222. phosphatidate (1-18:0, 2-16:1) [endoplasmic reticulum membrane] SLIME rxn
   phosphatidate (1-18:0, 2-16:1) [endoplasmic reticulum membrane] -> 0.284483 C18:0 chain [cytoplasm] + 0.254413 C16:1 chain [cytoplasm] + 0.67494 phosphatidate backbone [endoplasmic reticulum membrane]

1223. phosphatidate (1-18:1, 2-16:1) transport, cell envelope-ER membrane
   phosphatidate (1-18:1, 2-16:1) [cell envelope] <-> phosphatidate (1-18:1, 2-16:1) [endoplasmic reticulum membrane]

1224. phosphatidate (1-18:1, 2-16:1) transport, ER membrane-mitochondrial membrane
   phosphatidate (1-18:1, 2-16:1) [endoplasmic reticulum membrane] <-> phosphatidate (1-18:1, 2-16:1) [mitochondrial membrane]

1225. phosphatidate (1-18:1, 2-16:1) transport, ER membrane-Golgi membrane
   phosphatidate (1-18:1, 2-16:1) [endoplasmic reticulum membrane] <-> phosphatidate (1-18:1, 2-16:1) [Golgi membrane]

1226. phosphatidate (1-18:1, 2-16:1) transport, ER membrane-vacuolar membrane
   phosphatidate (1-18:1, 2-16:1) [endoplasmic reticulum membrane] <-> phosphatidate (1-18:1, 2-16:1) [vacuolar membrane]

1227. phosphatidate (1-18:1, 2-16:1) [endoplasmic reticulum membrane] SLIME rxn
   phosphatidate (1-18:1, 2-16:1) [endoplasmic reticulum membrane] -> 0.254413 C16:1 chain [cytoplasm] + 0.282467 C18:1 chain [cytoplasm] + 0.672924 phosphatidate backbone [endoplasmic reticulum membrane]

1228. 1-phosphatidyl-1D-myo-inositol 4-phosphate (1-16:0, 2-16:1) transport, cell envelope-ER membrane
   1-phosphatidyl-1D-myo-inositol 4-phosphate (1-16:0, 2-16:1) [cell envelope] <-> 1-phosphatidyl-1D-myo-inositol 4-phosphate (1-16:0, 2-16:1) [endoplasmic reticulum membrane]

1229. 1-phosphatidyl-1D-myo-inositol 4-phosphate (1-16:1, 2-16:1) transport, cell envelope-ER membrane
   1-phosphatidyl-1D-myo-inositol 4-phosphate (1-16:1, 2-16:1) [cell envelope] <-> 1-phosphatidyl-1D-myo-inositol 4-phosphate (1-16:1, 2-16:1) [endoplasmic reticulum membrane]

1230. 1-phosphatidyl-1D-myo-inositol 4-phosphate (1-18:0, 2-16:1) transport, cell envelope-ER membrane
   1-phosphatidyl-1D-myo-inositol 4-phosphate (1-18:0, 2-16:1) [cell envelope] <-> 1-phosphatidyl-1D-myo-inositol 4-phosphate (1-18:0, 2-16:1) [endoplasmic reticulum membrane]

1231. 1-phosphatidyl-1D-myo-inositol 4-phosphate (1-18:1, 2-16:1) transport, cell envelope-ER membrane
   1-phosphatidyl-1D-myo-inositol 4-phosphate (1-18:1, 2-16:1) [cell envelope] <-> 1-phosphatidyl-1D-myo-inositol 4-phosphate (1-18:1, 2-16:1) [endoplasmic reticulum membrane]

1232. 1-phosphatidyl-1D-myo-inositol 4-phosphate (1-16:0, 2-18:1) transport, cell envelope-ER membrane
   1-phosphatidyl-1D-myo-inositol 4-phosphate (1-16:0, 2-18:1) [cell envelope] <-> 1-phosphatidyl-1D-myo-inositol 4-phosphate (1-16:0, 2-18:1) [endoplasmic reticulum membrane]

1233. 1-phosphatidyl-1D-myo-inositol 4-phosphate (1-16:1, 2-18:1) transport, cell envelope-ER membrane
   1-phosphatidyl-1D-myo-inositol 4-phosphate (1-16:1, 2-18:1) [cell envelope] <-> 1-phosphatidyl-1D-myo-inositol 4-phosphate (1-16:1, 2-18:1) [endoplasmic reticulum membrane]

1234. 1-phosphatidyl-1D-myo-inositol 4-phosphate (1-18:0, 2-18:1) transport, cell envelope-ER membrane
   1-phosphatidyl-1D-myo-inositol 4-phosphate (1-18:0, 2-18:1) [cell envelope] <-> 1-phosphatidyl-1D-myo-inositol 4-phosphate (1-18:0, 2-18:1) [endoplasmic reticulum membrane]

1235. 1-phosphatidyl-1D-myo-inositol 4-phosphate (1-18:1, 2-18:1) transport, cell envelope-ER membrane
   1-phosphatidyl-1D-myo-inositol 4-phosphate (1-18:1, 2-18:1) [cell envelope] <-> 1-phosphatidyl-1D-myo-inositol 4-phosphate (1-18:1, 2-18:1) [endoplasmic reticulum membrane]

1236. 1-phosphatidyl-1D-myo-inositol 4,5-bisphosphate (1-16:0, 2-16:1) transport, cell envelope-ER membrane
   1-phosphatidyl-1D-myo-inositol 4,5-bisphosphate (1-16:0, 2-16:1) [cell envelope] <-> 1-phosphatidyl-1D-myo-inositol 4,5-bisphosphate (1-16:0, 2-16:1) [endoplasmic reticulum membrane]

1237. 1-phosphatidyl-1D-myo-inositol 4,5-bisphosphate (1-16:1, 2-16:1) transport, cell envelope-ER membrane
   1-phosphatidyl-1D-myo-inositol 4,5-bisphosphate (1-16:1, 2-16:1) [cell envelope] <-> 1-phosphatidyl-1D-myo-inositol 4,5-bisphosphate (1-16:1, 2-16:1) [endoplasmic reticulum membrane]

1238. 1-phosphatidyl-1D-myo-inositol 4,5-bisphosphate (1-18:0, 2-16:1) transport, cell envelope-ER membrane
   1-phosphatidyl-1D-myo-inositol 4,5-bisphosphate (1-18:0, 2-16:1) [cell envelope] <-> 1-phosphatidyl-1D-myo-inositol 4,5-bisphosphate (1-18:0, 2-16:1) [endoplasmic reticulum membrane]

1239. 1-phosphatidyl-1D-myo-inositol 4,5-bisphosphate (1-18:1, 2-16:1) transport, cell envelope-ER membrane
   1-phosphatidyl-1D-myo-inositol 4,5-bisphosphate (1-18:1, 2-16:1) [cell envelope] <-> 1-phosphatidyl-1D-myo-inositol 4,5-bisphosphate (1-18:1, 2-16:1) [endoplasmic reticulum membrane]

1240. 1-phosphatidyl-1D-myo-inositol 4,5-bisphosphate (1-16:0, 2-18:1) transport, cell envelope-ER membrane
   1-phosphatidyl-1D-myo-inositol 4,5-bisphosphate (1-16:0, 2-18:1) [cell envelope] <-> 1-phosphatidyl-1D-myo-inositol 4,5-bisphosphate (1-16:0, 2-18:1) [endoplasmic reticulum membrane]

1241. 1-phosphatidyl-1D-myo-inositol 4,5-bisphosphate (1-16:1, 2-18:1) transport, cell envelope-ER membrane
   1-phosphatidyl-1D-myo-inositol 4,5-bisphosphate (1-16:1, 2-18:1) [cell envelope] <-> 1-phosphatidyl-1D-myo-inositol 4,5-bisphosphate (1-16:1, 2-18:1) [endoplasmic reticulum membrane]

1242. 1-phosphatidyl-1D-myo-inositol 4,5-bisphosphate (1-18:0, 2-18:1) transport, cell envelope-ER membrane
   1-phosphatidyl-1D-myo-inositol 4,5-bisphosphate (1-18:0, 2-18:1) [cell envelope] <-> 1-phosphatidyl-1D-myo-inositol 4,5-bisphosphate (1-18:0, 2-18:1) [endoplasmic reticulum membrane]

1243. 1-phosphatidyl-1D-myo-inositol 4,5-bisphosphate (1-18:1, 2-18:1) transport, cell envelope-ER membrane
   1-phosphatidyl-1D-myo-inositol 4,5-bisphosphate (1-18:1, 2-18:1) [cell envelope] <-> 1-phosphatidyl-1D-myo-inositol 4,5-bisphosphate (1-18:1, 2-18:1) [endoplasmic reticulum membrane]

1244. zymosteryl palmitoleate transport, ER membrane-cell envelope
   zymosteryl palmitoleate [endoplasmic reticulum membrane] <-> zymosteryl palmitoleate [cell envelope]

1245. zymosteryl oleate transport, ER membrane-cell envelope
   zymosteryl oleate [endoplasmic reticulum membrane] <-> zymosteryl oleate [cell envelope]

1246. phosphate transport, ER-ER membrane
   phosphate [endoplasmic reticulum] -> phosphate [endoplasmic reticulum membrane]

1247. 1-phosphatidyl-1D-myo-inositol 3-phosphate (1-16:0, 2-16:1) transport, vacuolar membrane-Golgi membrane
   1-phosphatidyl-1D-myo-inositol 3-phosphate (1-16:0, 2-16:1) [vacuolar membrane] <-> 1-phosphatidyl-1D-myo-inositol 3-phosphate (1-16:0, 2-16:1) [Golgi membrane]

1248. 1-phosphatidyl-1D-myo-inositol 3-phosphate (1-16:1, 2-16:1) transport, vacuolar membrane-Golgi membrane
   1-phosphatidyl-1D-myo-inositol 3-phosphate (1-16:1, 2-16:1) [vacuolar membrane] <-> 1-phosphatidyl-1D-myo-inositol 3-phosphate (1-16:1, 2-16:1) [Golgi membrane]

1249. 1-phosphatidyl-1D-myo-inositol 3-phosphate (1-18:0, 2-16:1) transport, vacuolar membrane-Golgi membrane
   1-phosphatidyl-1D-myo-inositol 3-phosphate (1-18:0, 2-16:1) [vacuolar membrane] <-> 1-phosphatidyl-1D-myo-inositol 3-phosphate (1-18:0, 2-16:1) [Golgi membrane]

1250. 1-phosphatidyl-1D-myo-inositol 3-phosphate (1-18:1, 2-16:1) transport, vacuolar membrane-Golgi membrane
   1-phosphatidyl-1D-myo-inositol 3-phosphate (1-18:1, 2-16:1) [vacuolar membrane] <-> 1-phosphatidyl-1D-myo-inositol 3-phosphate (1-18:1, 2-16:1) [Golgi membrane]

1251. 1-phosphatidyl-1D-myo-inositol 3-phosphate (1-16:0, 2-18:1) transport, vacuolar membrane-Golgi membrane
   1-phosphatidyl-1D-myo-inositol 3-phosphate (1-16:0, 2-18:1) [vacuolar membrane] <-> 1-phosphatidyl-1D-myo-inositol 3-phosphate (1-16:0, 2-18:1) [Golgi membrane]

1252. 1-phosphatidyl-1D-myo-inositol 3-phosphate (1-16:1, 2-18:1) transport, vacuolar membrane-Golgi membrane
   1-phosphatidyl-1D-myo-inositol 3-phosphate (1-16:1, 2-18:1) [vacuolar membrane] <-> 1-phosphatidyl-1D-myo-inositol 3-phosphate (1-16:1, 2-18:1) [Golgi membrane]

1253. 1-phosphatidyl-1D-myo-inositol 3-phosphate (1-18:0, 2-18:1) transport, vacuolar membrane-Golgi membrane
   1-phosphatidyl-1D-myo-inositol 3-phosphate (1-18:0, 2-18:1) [vacuolar membrane] <-> 1-phosphatidyl-1D-myo-inositol 3-phosphate (1-18:0, 2-18:1) [Golgi membrane]

1254. 1-phosphatidyl-1D-myo-inositol 3-phosphate (1-18:1, 2-18:1) transport, vacuolar membrane-Golgi membrane
   1-phosphatidyl-1D-myo-inositol 3-phosphate (1-18:1, 2-18:1) [vacuolar membrane] <-> 1-phosphatidyl-1D-myo-inositol 3-phosphate (1-18:1, 2-18:1) [Golgi membrane]

1255. 1-phosphatidyl-1D-myo-inositol 3,5-bisphosphate (1-16:0, 2-16:1) transport, vacuolar membrane-cell envelope
   1-phosphatidyl-1D-myo-inositol 3,5-bisphosphate (1-16:0, 2-16:1) [vacuolar membrane] <-> 1-phosphatidyl-1D-myo-inositol 3,5-bisphosphate (1-16:0, 2-16:1) [cell envelope]

1256. 1-phosphatidyl-1D-myo-inositol 3,5-bisphosphate (1-16:1, 2-16:1) transport, vacuolar membrane-cell envelope
   1-phosphatidyl-1D-myo-inositol 3,5-bisphosphate (1-16:1, 2-16:1) [vacuolar membrane] <-> 1-phosphatidyl-1D-myo-inositol 3,5-bisphosphate (1-16:1, 2-16:1) [cell envelope]

1257. 1-phosphatidyl-1D-myo-inositol 3,5-bisphosphate (1-18:0, 2-16:1) transport, vacuolar membrane-cell envelope
   1-phosphatidyl-1D-myo-inositol 3,5-bisphosphate (1-18:0, 2-16:1) [vacuolar membrane] <-> 1-phosphatidyl-1D-myo-inositol 3,5-bisphosphate (1-18:0, 2-16:1) [cell envelope]

1258. 1-phosphatidyl-1D-myo-inositol 3,5-bisphosphate (1-18:1, 2-16:1) transport, vacuolar membrane-cell envelope
   1-phosphatidyl-1D-myo-inositol 3,5-bisphosphate (1-18:1, 2-16:1) [vacuolar membrane] <-> 1-phosphatidyl-1D-myo-inositol 3,5-bisphosphate (1-18:1, 2-16:1) [cell envelope]

1259. 1-phosphatidyl-1D-myo-inositol 3,5-bisphosphate (1-16:0, 2-18:1) transport, vacuolar membrane-cell envelope
   1-phosphatidyl-1D-myo-inositol 3,5-bisphosphate (1-16:0, 2-18:1) [vacuolar membrane] <-> 1-phosphatidyl-1D-myo-inositol 3,5-bisphosphate (1-16:0, 2-18:1) [cell envelope]

1260. 1-phosphatidyl-1D-myo-inositol 3,5-bisphosphate (1-16:1, 2-18:1) transport, vacuolar membrane-cell envelope
   1-phosphatidyl-1D-myo-inositol 3,5-bisphosphate (1-16:1, 2-18:1) [vacuolar membrane] <-> 1-phosphatidyl-1D-myo-inositol 3,5-bisphosphate (1-16:1, 2-18:1) [cell envelope]

1261. 1-phosphatidyl-1D-myo-inositol 3,5-bisphosphate (1-18:0, 2-18:1) transport, vacuolar membrane-cell envelope
   1-phosphatidyl-1D-myo-inositol 3,5-bisphosphate (1-18:0, 2-18:1) [vacuolar membrane] <-> 1-phosphatidyl-1D-myo-inositol 3,5-bisphosphate (1-18:0, 2-18:1) [cell envelope]

1262. 1-phosphatidyl-1D-myo-inositol 3,5-bisphosphate (1-18:1, 2-18:1) transport, vacuolar membrane-cell envelope
   1-phosphatidyl-1D-myo-inositol 3,5-bisphosphate (1-18:1, 2-18:1) [vacuolar membrane] <-> 1-phosphatidyl-1D-myo-inositol 3,5-bisphosphate (1-18:1, 2-18:1) [cell envelope]

1263. H+ transport, mitochondrion-mitochondrial membrane
   H+ [mitochondrion] <-> H+ [mitochondrial membrane]

1264. CMP transport, mitochondrion-mitochondrial membrane
   CMP [mitochondrion] -> CMP [mitochondrial membrane]
   Genes: RIM2

1265. CMP transport, mitochondrion-mitochondrial membrane
   CMP [mitochondrial membrane] -> CMP [mitochondrion]
   Genes: RIM2

1266. phosphate transport, mitochondrion-mitochondrial membrane
   phosphate [mitochondrion] -> phosphate [mitochondrial membrane]
   Genes: PIC2